Cardiolipin Biosynthesis CL(i-12:0/i-16:0/i-20:0/a-25:0) (SMP0052610, PW053518)

Organism: Homo sapiens
Category: Disease

Description:
Cardiolipin (CL) is an important component of the inner mitochondrial membrane where it constitutes about 20% of the total lipid composition. It is essential for the optimal function of numerous enzymes that are involved in mitochondrial energy metabolism. (Wikipedia) Cardiolipin biosynthesis occurs mainly in the mitochondria, but there also exists an alternative synthesis route for CDP-diacylglycerol that takes place in the endoplasmic reticulum. This second route may supplement this pathway. All membrane-localized enzymes are coloured dark green in the image. First, dihydroxyacetone phosphate (or glycerone phosphate) from glycolysis is used by the cytosolic enzyme glycerol-3-phosphate dehydrogenase [NAD(+)] to synthesize sn-glycerol 3-phosphate. Second, the mitochondrial outer membrane enzyme glycerol-3-phosphate acyltransferase esterifies an acyl-group to the sn-1 position of sn-glycerol 3-phosphate to form 1-acyl-sn-glycerol 3-phosphate (lysophosphatidic acid or LPA). Third, the enzyme 1-acyl-sn-glycerol-3-phosphate acyltransferase converts LPA into phosphatidic acid (PA or 1,2-diacyl-sn-glycerol 3-phosphate) by esterifying an acyl-group to the sn-2 position of the glycerol backbone. PA is then transferred to the inner mitochondrial membrane to continue cardiolipin synthesis. Fourth, magnesium-dependent phosphatidate cytidylyltransferase catalyzes the conversion of PA into CDP-diacylglycerol. Fifth, CDP-diacylglycerol--glycerol-3-phosphate 3-phosphatidyltransferase synthesizes phosphatidylglycerophosphate (PGP). Sixth, phosphatidylglycerophosphatase and protein-tyrosine phosphatase dephosphorylates PGP to form phosphatidylglycerol (PG). Last, cardiolipin synthase catalyzes the synthesis of cardiolipin by transferring a phosphatidyl group from a second CDP-diacylglycerol to PG. It requires a divalent metal cation cofactor. Newly synthesized cardiolipins undergo remodeling, a process carried out by the enzyme tafazzin. A mutated tafazzin gene disrupts this post-synthetic remodeling and causes Barth syndrome (BTHS), an X-linked human disease (PMID: 16973164). BTHS patients seem to lack acyl specificity and consequently, many potential cardiolipin species can exist (PMID: 16226238).

Steps:
1. NADH + Dihydroxyacetone phosphate + Hydrogen Ion => NAD + Glycerol 3-phosphate; catalyst: Glycerol-3-phosphate dehydrogenase [NAD(+)], cytoplasmic (GPD1)
2. Isododecanoyl-CoA + Glycerol 3-phosphate => Coenzyme A + LPA(i-12:0/0:0); catalyst: Glycerol-3-phosphate acyltransferase 1, mitochondrial (GPAM)
3. LPA(i-12:0/0:0) + Isohexadecanoyl-CoA => Coenzyme A + PA(i-12:0/i-16:0); catalyst: 1-acyl-sn-glycerol-3-phosphate acyltransferase epsilon (AGPAT5)
4. Cytidine triphosphate + PA(i-12:0/i-16:0) => CDP-DG(i-12:0/i-16:0) + Pyrophosphate; catalyst: Phosphatidate cytidylyltransferase 2 (CDS2); EC 2.7.7.41
5. CDP-DG(i-12:0/i-16:0) + Glycerol 3-phosphate => Cytidine monophosphate + PGP(i-12:0/i-16:0); catalyst: CDP-diacylglycerol--glycerol-3-phosphate 3-phosphatidyltransferase, mitochondrial (PGS1); EC 2.7.8.5
6. Water + PGP(i-12:0/i-16:0) => PG(i-12:0/i-16:0) + Phosphate; catalyst: Phosphatidylglycerophosphatase and protein-tyrosine phosphatase 1 (PTPMT1)
7. CDP-DG(i-20:0/a-25:0) + PG(i-12:0/i-16:0) => Cytidine monophosphate + CL(i-12:0/i-16:0/i-20:0/a-25:0); catalyst: Cardiolipin synthase (CRLS1)

Linked pathways:
Glycolysis via Dihydroxyacetone phosphate

Proteins:
Phosphatidate cytidylyltransferase 2 (CDS2, O95674); Cardiolipin synthase (CRLS1, Q9UJA2); CDP-diacylglycerol--glycerol-3-phosphate 3-phosphatidyltransferase, mitochondrial (PGS1, Q32NB8); Glycerol-3-phosphate acyltransferase 1, mitochondrial (GPAM, Q9HCL2); Glycerol-3-phosphate dehydrogenase [NAD(+)], cytoplasmic (GPD1, P21695); Phosphatidylglycerophosphatase and protein-tyrosine phosphatase 1 (PTPMT1, Q8WUK0); 1-acyl-sn-glycerol-3-phosphate acyltransferase epsilon (AGPAT5, Q9NUQ2)

Metabolites:
CDP-DG(i-12:0/i-16:0); CDP-DG(i-20:0/a-25:0); CL(i-12:0/i-16:0/i-20:0/a-25:0); Coenzyme A; Cytidine monophosphate; Cytidine triphosphate; Dihydroxyacetone phosphate; Glycerol 3-phosphate; Hydrogen Ion; Isododecanoyl-CoA; Isohexadecanoyl-CoA; LPA(i-12:0/0:0); NAD; NADH; PA(i-12:0/i-16:0); PG(i-12:0/i-16:0); PGP(i-12:0/i-16:0); Phosphate; Pyrophosphate; Water

References:
PMID 16678169, PMID 21173190, PMID 22409430, PMID 18238778, PMID 16460752, PMID 24549054, PMID 7772607, PMID 14702039, PMID 17974005